filtered-Reactions.tbl (DriesClose/Validation-PaRMMoSaHN): guanosine nucleotides degradation III
Organism: an organism or community that the file does not name
14 reactions and 7 genes.

- Phosphate + Adenosine <-> Adenine + Ribose 1-phosphate in the cytosol. Adenosine:phosphate alpha-D-ribosyltransferase (EC 2.4.2.1), encoded by BPNJPA_00385.
- Phosphate + Deoxyadenosine <-> Adenine + deoxyribose-1-phosphate in the cytosol. Deoxyadenosine:orthophosphate ribosyltransferase (EC 2.4.2.1), encoded by BPNJPA_00385.
- Phosphate + Deoxyguanosine <-> Guanine + deoxyribose-1-phosphate in the cytosol. Deoxyguanosine:orthophosphate ribosyltransferase (EC 2.4.2.2, 2.4.2.4), encoded by BPNJPA_00385 or BPNJPA_00405.
- H+ + H2O + Guanine -> NH3 + XAN in the cytosol. Guanine aminohydrolase (EC 3.5.4.3), encoded by BPNJPA_10805.
- H2O + NAD + HYXN <-> H+ + NADH + XAN in the cytosol. hypoxanthine:NAD+ oxidoreductase (EC 1.17.1.4, 1.1.1.204), encoded by BPNJPA_10795 and (BPNJPA_10800 or BPNJPA_11480 or BPNJPA_11975).
- H2O + NAD + XAN <-> H+ + NADH + Urate in the cytosol. xanthine:NAD+ oxidoreductase (EC 1.17.1.4, 1.1.1.204), encoded by BPNJPA_10795 and (BPNJPA_10800 or BPNJPA_11480 or BPNJPA_11975).
- Phosphate + Guanosine <-> Ribose 1-phosphate + Guanine in the cytosol. guanosine:phosphate alpha-D-ribosyltransferase (EC 2.4.2.1), encoded by BPNJPA_00385.
- Phosphate + Inosine <-> Ribose 1-phosphate + HYXN in the cytosol. inosine:phosphate alpha-D-ribosyltransferase (EC 2.4.2.1), encoded by BPNJPA_00385.
- Phosphate + Deoxyinosine <-> HYXN + deoxyribose-1-phosphate in the cytosol. Deoxyinosine:orthophosphate ribosyltransferase (EC 2.4.2.2, 2.4.2.4), encoded by BPNJPA_00385 or BPNJPA_00405.
- Phosphate + Deoxyuridine <-> Uracil + deoxyribose-1-phosphate in the cytosol. deoxyuridine:orthophosphate 2-deoxy-D-ribosyltransferase (EC 2.4.2.2, 2.4.2.4), encoded by BPNJPA_00385 or BPNJPA_00405.
- Phosphate + Nebularine <-> Ribose 1-phosphate + Purine in the cytosol. purine-nucleoside:phosphate ribosyltransferase (EC 2.4.2.1), encoded by BPNJPA_00385.
- Phosphate + N-Ribosylnicotinamide -> H+ + Ribose 1-phosphate + Nicotinamide in the cytosol. N-Ribosylnicotinamide:orthophosphate ribosyltransferase (EC 2.4.2.1), encoded by BPNJPA_00385.
- Phosphate + Nicotinate D-ribonucleoside -> H+ + Ribose 1-phosphate + Niacin in the cytosol. Nicotinate D-ribonucleoside:orthophosphate ribosyltransferase (EC 2.4.2.1), encoded by BPNJPA_00385.
- Phosphate + Xanthosine -> Ribose 1-phosphate + XAN in the cytosol. Xanthosine:orthophosphate ribosyltransferase (EC 2.4.2.1), encoded by BPNJPA_00385.